MetaCyc:L-ornithine biosynthesis I in an organism or community that the file does not name
Subsystem of Model Exported from COBRA Toolbox (emilpaulitz/PCM), a genome-scale metabolic model of an organism or community that the file does not name. It holds 5 reactions and 6 genes.

reaction | equation | compartment | EC | gene rule | PMID
R00669: N2-acetyl-L-ornithine amidohydrolase | H2O, water + N-Acetylornithine → Acetate + L-Ornithine + H+, proton | chloroplast | 3.5.1.14, 3.5.1.16 | - | -
R02283: N2-Acetyl-L-ornithine:2-oxoglutarate aminotransferase | alpha-Ketoglutarate, 2-Oxoglutarate + H+, proton + N-Acetylornithine ⇌ Glutamate + N-Acetyl-L-glutamate 5-semialdehyde | chloroplast | 2.6.1.11 | ATBla_1_1G72410 | -
R00259: acetyl-CoA:L-glutamate N-acetyltransferase | [FA0705] CoA 2:0 [Acetyl coenzyme A] + Glutamate + H+, proton ⇌ CoA + N-Acetyl-L-glutamate | chloroplast | 2.3.1.1 | At2g22910 or At2g37500 or At4g37670 | -
R02649: ATP:N-acetyl-L-glutamate 5-phosphotransferase | Adenosine 5-triphosphate + H+, proton + N-Acetyl-L-glutamate ⇌ Adenosine 5-diphosphate + N-Acetyl-L-glutamate 5-phosphate | chloroplast | 2.7.2.8 | ATBla_1_3G52960 | -
R03443: N-acetyl-L-glutamate-5-semialdehyde:NADP+ 5-oxidoreductase (phosphrylating) | NADP+ + Orthophosphate + H+, proton + N-Acetyl-L-glutamate 5-semialdehyde ⇌ NADPH + N-Acetyl-L-glutamate 5-phosphate | chloroplast | 1.2.1.38 | ATBla_1_2G19970 | -